Citrate cycle (TCA cycle) in Corynebacterium urealyticum DSM 7111
Subsystem of 1267754.3 (emmamglass/PATHGENN), a genome-scale metabolic model of Corynebacterium urealyticum DSM 7111. It holds 11 reactions and 12 genes.
The model file names no subsystems; reactions are grouped by the subsystem or pathway that their identifiers have in BiGG, VMH, KEGG or MetaCyc, so a group may be only a fragment of its pathway.
Gene identifiers with a prefix, such as caba:SBC2_75270, appear to be sequence matches in KEGG and can belong to other species.

1. Complex_II, EC 1.3.5.1
   Q + Succinate <=> Fumarate + QH2  (cytosol)
   Genes: caba:SBC2_75270 or cur:cu0203 or cur:cu0201 or cur:cu0202 or sutk:FG381_00475

2. Fumarate Hydratase, EC 4.2.1.2
   L-Malate <=> H2O + Fumarate  (cytosol)
   Genes: cur:cu0613

3. Malate Dehydrogenase (Nad), EC 1.1.1.299, 1.1.1.37
   NAD + L-Malate <=> NADH + Oxaloacetate + H+  (cytosol)
   Genes: cua:CU7111_1356

4. Citrate Synthase, EC 2.3.3.1, 2.3.3.16, 2.3.3.3
   H2O + Acetyl-CoA + Oxaloacetate => CoA + H+ + Citrate  (cytosol)
   Genes: cur:cu1557

5. Aconitate Hydratase, EC 4.2.1.3, 4.2.1.4
   Citrate <=> H2O + cis-Aconitate  (cytosol)
   Genes: cua:CU7111_1003

6. Aconitate Hydratase, Cytoplasmic, Putative / Citrate Hydro-Lyase/Aconitase, Putative, EC 4.2.1.3
   cis-Aconitate + H2O <=> Isocitrate  (cytosol)
   Genes: cua:CU7111_1003

7. Isocitrate:Nadp+ Oxidoreductase, EC 1.1.1.42
   NADP + Isocitrate <=> NADPH + H+ + Oxalosuccinate  (cytosol)
   Genes: cur:cu0425

8. IDH (ambiguous), EC 1.1.1.42, 4.1.1.-
   Oxalosuccinate + H+ => CO2 + 2-Oxoglutarate  (cytosol)
   Genes: cur:cu0425

9. 2-Oxoglutarate Dehydrogenase E1 Component, Putative / Oxoglutarate Decarboxylase, Putative / Alpha-Ketoglutaric Dehydrogenase, Putative, EC 1.2.4.2
   2-Oxoglutarate + TPP + H+ => 3-Carboxy-1-hydroxypropyl-ThPP + CO2  (cytosol)
   Genes: cgl:NCgl1084

10. 2-oxoglutarate dehydrogenase E1 component, putative / oxoglutarate decarboxylase, putative / alpha-ketoglutaric dehydrogenase, putative, EC 1.2.4.2
   3-Carboxy-1-hydroxypropyl-ThPP + Enzyme N6-(lipoyl)lysine <=> S-Succinyldihydrolipoamide-E + TPP  (cytosol)
   Genes: cgl:NCgl1084

11. 2-oxoacid dehydrogenase family protein, EC 2.3.1.61
   Succinyl-CoA + Dihydrolipoamide-E <=> S-Succinyldihydrolipoamide-E + CoA  (cytosol)
   Genes: cua:CU7111_1229

Genes: caba:SBC2_75270, cur:cu0203, cur:cu0201, cur:cu0202, sutk:FG381_00475, cur:cu0613, cua:CU7111_1356, cgl:NCgl1084, cua:CU7111_1003, cur:cu0425, cua:CU7111_1229, cur:cu1557